One subsystem of AGORA2 Salmonella enterica subsp enterica serovar Enteritidis str CDC 2010K 0968, a genome-scale metabolic model of Salmonella enterica subsp enterica serovar Enteritidis str CDC 2010K 0968, version 2.01: 36 reactions and 28 genes.

reaction | equation | compartment | EC | gene rule | PMID
Cobinamide adenyltransferase | ATP + Cobinamide + proton <-> Adenosyl cobinamide + triphosphate(5-) | cytosol | 2.5.1.17 | SEEE0968_RS13800 | -
Adenosyl cobinamide kinase | Adenosyl cobinamide + ATP -> Adenosyl cobinamide phosphate + ADP + proton | cytosol | 2.7.1.156 | SEEE0968_RS10375 | -
Adenosyl cobinamide phosphate guanyltransferase | Adenosyl cobinamide phosphate + GTP + proton -> Adenosine-GDP-cobinamide + Diphosphate | cytosol | 2.7.1.156 | 886715.3.1903_35.peg | -
Adenosylcobalamin 5-phosphate synthase | Adenosine-GDP-cobinamide + N1-(alpha-D-ribosyl)-5,6-dimethylbenzimidazole -> Adenosylcobalamin + GMP + proton | cytosol | 3.1.3.73 | 886715.3.1904_37.peg | -
Adenosyl cobinamide kinase (GTP) | Adenosyl cobinamide + GTP -> Adenosyl cobinamide phosphate + GDP + proton | cytosol | 2.7.1.156 | SEEE0968_RS10375 | -
NADH cobIIalamin oxidoreductase | 2 Cob(I)alamin + proton + Nicotinamide adenine dinucleotide <-> 2 Cob(II)alamin + Nicotinamide adenine dinucleotide - reduced | cytosol | 1.16.1.4 | SEEE0968_RS10200 | -
precorrin-3B C17-methyltransferase | S-Adenosyl-L-methionine + cobalt-precorrin 3 -> S-Adenosyl-L-homocysteine + cobalt-precorrin 4 | cytosol | 2.1.1.131 | 886715.3.1893_9.peg or 886715.3.1894_9.peg | -
S adenosyl L methionine precorrin 1 C methyltransferase | S-Adenosyl-L-methionine + Precorrin 1 <-> S-Adenosyl-L-homocysteine + dihydrosirohydrochlorin | cytosol | - | SEEE0968_RS03460 | -
S adenosyl L methionine uroporphyrinogen III C methyltransferase | S-Adenosyl-L-methionine + Uroporphyrinogen III <-> S-Adenosyl-L-homocysteine + proton + Precorrin 1 | cytosol | - | SEEE0968_RS03460 | -
precorrin-2 C20-methyltransferase | S-Adenosyl-L-methionine + dihydrosirohydrochlorin -> S-Adenosyl-L-homocysteine + proton + Precorrin 3 A | cytosol | 2.1.1.130 | 886715.3.1897.peg | -
sirohydrochlorin dehydrogenase (NAD) | dihydrosirohydrochlorin + Nicotinamide adenine dinucleotide -> proton + Nicotinamide adenine dinucleotide - reduced + sirohydrochlorin | cytosol | 1.3.1.76, 2.1.1.107 | 886715.3.3693_1_2.peg or 886715.3.3693_1_2.peg | -
sirohydrochlorin cobaltochelatase, irreversible | Co2+ + sirohydrochlorin -> cobalt-precorrin 2 + proton | cytosol | 4.99.1.3 | 886715.3.1896_3.peg | -
sirohydrochlorin ferrochelatase | Fe2+ + sirohydrochlorin -> 3 proton + Siroheme | cytosol | 2.1.1.107, 1.3.1.76, 4.99.1.4 | SEEE0968_RS10340 or SEEE0968_RS03460 | -
precorrin-4 C11-methyltransferase | S-Adenosyl-L-methionine + cobalt-precorrin 4 -> S-Adenosyl-L-homocysteine + cobalt-precorrin 5 + proton | cytosol | 2.1.1.133 | - | -
precorrin-5 C1-methyltransferase | S-Adenosyl-L-methionine + cobalt-precorrin 5 + Water -> Acetaldehyde + S-Adenosyl-L-homocysteine + cobalt-precorrin 6 + proton | cytosol | 2.1.1.- | - | -
precorrin-6A reductase | cobalt-precorrin 6 + proton + Nicotinamide adenine dinucleotide phosphate - reduced -> cobalt-dihydro-precorrin 6 + Nicotinamide adenine dinucleotide phosphate | cytosol | 1.3.1.54 | 886715.3.1895_15.peg | -
precorrin-6Y C5,15-methyltransferase (decarboxylating) | 2 S-Adenosyl-L-methionine + cobalt-dihydro-precorrin 6 -> 2 S-Adenosyl-L-homocysteine + Carbon dioxide + cobalt-precorrin 8 + proton | cytosol | 2.1.1.132 | 886715.3.1890_21.peg | -
precorrin-8X methylmutase | cobalt-precorrin 8 <-> Cobyrinate | cytosol | 5.4.1.2 | 886715.3.1888_24.peg | -
Cob(II)yrinate a,c-diamide synthase (glutamine-hydrolysing) | 2 ATP + Cobyrinate + 2 L-glutamine + Water -> 2 ADP + Cob(II)yrinate a,c diamide + 2 L-glutamate + proton + Diphosphate | cytosol | 6.3.1.- | 886715.3.1886_27.peg | -
cob(II)yrinic acid a,c-diamide reductase | 2 Cob(II)yrinate a,c diamide + Nicotinamide adenine dinucleotide - reduced -> 2 Cob(I)yrinate a,c diamide + proton + Nicotinamide adenine dinucleotide | cytosol | 1.16.8.1 | - | -
cob(I)yrinic acid a,c-diamide adenosyltransferase | ATP + Cob(I)yrinate a,c diamide + proton -> Adenosyl cobyrinate diamide + triphosphate(5-) | cytosol | 2.5.1.17 | 886715.3.1871_31.peg or 886715.3.2599_31.peg | -
adenosylcobyric acid synthase (glutamine-hydrolysing) | Adenosyl cobyrinate diamide + 4 ATP + 4 L-glutamine + 4 Water -> adenosyl-cobyric acid + 4 ADP + 4 L-glutamate + 4 proton + 4 hydrogenphosphate | cytosol | 6.3.5.10 | 886715.3.1902.peg | -
adenosylcobinamide-phosphate synthase | adenosyl-cobyric acid + 1-Aminopropan-2-ol + ATP -> Adenosyl cobinamide + ADP + proton + hydrogenphosphate | cytosol | 6.3.1.10 | 886715.3.1903_35.peg or 886715.3.2029.peg | -
adenosylcobinamide-phosphate synthase | adenosyl-cobyric acid + D-1-Aminopropan-2-ol O-phosphate + ATP -> Adenosyl cobinamide phosphate + ADP + proton + hydrogenphosphate | cytosol | 6.3.1.10 | 886715.3.1887_33.peg | -
Precorrin-5 C1-methyltransferase, step 2 | S-Adenosyl-L-methionine + Cobalt-precorrin-5b -> S-Adenosyl-L-homocysteine + cobalt-precorrin 6 | cytosol | - | 886715.3.1889_13.peg | -
Oxygen Independent coproporphyrinogen-III oxidase | 2 S-Adenosyl-L-methionine + Coproporphyrinogen III -> 2 Carbon dioxide + 2 5-Deoxyadenosine + 2 L-methionine + Protoporphyrinogen IX | cytosol | 1.3.99.22 | SEEE0968_RS00900 | -
protoporphyrinogen oxidase (anaerobic) | 3 Fumarate + Protoporphyrinogen IX -> Protoporphyrin + 3 Succinate | cytosol | 1.3.3.4 | SEEE0968_RS00985 | -
L threonine kinase | ATP + L-threonine -> ADP + proton + L-Threonine O-3-phosphate | cytosol | 2.7.1.177 | - | -
threonine-phosphate decarboxylase | proton + L-Threonine O-3-phosphate -> D-1-Aminopropan-2-ol O-phosphate + Carbon dioxide | cytosol | 4.1.1.81 | 886715.3.1047.peg | -
precorrin-3B C17-methyltransferase | S-Adenosyl-L-methionine + Precorrin 3B -> S-Adenosyl-L-homocysteine + 3 proton + Precorrin 4 | cytosol | 2.1.1.131 | 886715.3.1893_9.peg or 886715.3.1894_9.peg | -
precorrin-4 C11-methyltransferase | S-Adenosyl-L-methionine + Precorrin 4 -> S-Adenosyl-L-homocysteine + proton + Precorrin 5 | cytosol | 2.1.1.133 | 886715.3.1892.peg | -
precorrin-6A reductase | proton + Nicotinamide adenine dinucleotide phosphate - reduced + Precorrin 6A -> Nicotinamide adenine dinucleotide phosphate + Precorrin 6B | cytosol | 1.3.1.54 | 886715.3.1895_15.peg | -
precorrin-6Y C5,15-methyltransferase (decarboxylating) | 2 S-Adenosyl-L-methionine + Precorrin 6B -> 2 S-Adenosyl-L-homocysteine + Carbon dioxide + 2 proton + Precorrin 8 | cytosol | 2.1.1.132 | 886715.3.1891_17.peg | -
precorrin-8X methylmutase | proton + Precorrin 8 -> Hydrogenobyrinate | cytosol | 5.4.1.2 | 886715.3.1888_24.peg | -
Hydrogenobyrinate  <=> Hydrogenobyrinate a,c diamide | 2 ATP + 2 L-glutamine + Water + Hydrogenobyrinate -> 2 ADP + 2 L-glutamate + proton + Hydrogenobyrinate a,c diamide + Diphosphate | cytosol | 6.3.5.9, 6.3.5.11 | 886715.3.1886_27.peg | -
alpha-ribazole 5-phosphate phosphatase | N1-(5-Phospho-alpha-D-ribosyl)-5,6-dimethylbenzimidazole + Water -> hydrogenphosphate + N1-(alpha-D-ribosyl)-5,6-dimethylbenzimidazole | cytosol | 3.1.3.- | SEEE0968_RS17485 | -

Genes: 886715.3.1903_35.peg, 886715.3.2029.peg, 886715.3.1887_33.peg, 886715.3.1902.peg, SEEE0968_RS10375, 886715.3.1904_37.peg, SEEE0968_RS13800, SEEE0968_RS10200, 886715.3.1893_9.peg, 886715.3.1894_9.peg, 886715.3.1889_13.peg, 886715.3.1890_21.peg, 886715.3.1895_15.peg, 886715.3.1888_24.peg, SEEE0968_RS00900, 886715.3.1871_31.peg, 886715.3.2599_31.peg, 886715.3.1886_27.peg, SEEE0968_RS03460, 886715.3.1892.peg, 886715.3.1897.peg, 886715.3.1891_17.peg, SEEE0968_RS00985, SEEE0968_RS17485, 886715.3.1896_3.peg, 886715.3.3693_1_2.peg, SEEE0968_RS10340, 886715.3.1047.peg

Subsystem: Vitamin B12 metabolism